One subsystem of EMBL GEMs Prevotella aff ruminicola Tc2 24 TC2 24, a genome-scale metabolic model of Prevotella aff ruminicola Tc2 24 TC2 24: 3 reactions and 4 genes.
The model file names no subsystems; reactions are grouped by the subsystem or pathway that their identifiers have in BiGG, VMH, KEGG or MetaCyc, so a group may be only a fragment of its pathway.

1. Hydroxyacylglutathione hydrolase, EC 3.1.2.6
   H2O + (R)-S-Lactoylglutathione → Reduced glutathione + H+ + D-Lactate  (cytosol)
   Genes: WP_091899589.1

2. Methylglyoxal synthase, EC 4.2.3.3
   Dihydroxyacetone phosphate → Methylglyoxal + Phosphate  (cytosol)
   Genes: WP_091914906.1 (can also be spontaneous)

3. Aldose reductase (methylglyoxal), EC 1.1.1.-
   H+ + Methylglyoxal + NADPH → Acetol + NADP+  (cytosol)
   Genes: WP_091901904.1 or WP_091915283.1

Subsystem: Methylglyoxal Metabolism